Path2Models BMID000000141406: Pyruvate metabolism
Organism: Wolbachia pipientis wMel
32 reactions and 51 genes.
The model assigns no subsystems; reactions are grouped by the KEGG pathway of their KEGG reaction, so a group may be only a fragment of its pathway. Arrows are two-way because the pipeline did not curate directions.

1. Succinate:ubiquinone oxidoreductase (MNXR35686_i), EC 1.3.5.1
   succinate(2-) + Ubiquinone ⇌ Ubiquinol + fumarate(2-)  (intracellular)
   Genes: WD0437 or WD0727 or WD1221 or WD1222

2. (S)-malate hydro-lyase (fumarate-forming) (MNXR2338_i), EC 4.2.1.2
   H2O + fumarate(2-) ⇌ (S)-malate  (intracellular)
   Genes: WD0492 or MetaCyc_FBGN0001082_MONOMER or MetaCyc_FBGN0028336_MONOMER or MetaCyc_FBGN0029890_MONOMER or MetaCyc_FBGN0036162_MONOMER or MetaCyc_FBGN0051874_MONOMER

3. (S)-malate:NAD+ oxidoreductase (MNXR3464_i), EC 1.1.1.299, 1.1.1.37, 1.1.1.38
   H(+) + NADH(2-) + oxaloacetate ⇌ NAD(+) + (S)-malate  (intracellular)
   Genes: WD1121 or MetaCyc_FBGN0042650_MONOMER or MetaCyc_FBGN0002699_MONOMER or MetaCyc_FBGN0002700_MONOMER or MetaCyc_FBGN0038587_MONOMER or MetaCyc_FBGN0036327_MONOMER or MetaCyc_FBGN0036328_MONOMER or MetaCyc_FBGN0032237_MONOMER

4. (S)-Malate:NADP+ oxidoreductase(oxaloacetate-decarboxylating) (MNXR3471_i), EC 1.1.1.38, 1.1.1.39, 1.1.1.40, 4.1.1.3
   CO(2) + pyruvate + NADPH ⇌ NADP(+) + (S)-malate  (intracellular)
   Genes: WD0488 or MetaCyc_FBGN0002719_MONOMER or MetaCyc_FBGN0029155_MONOMER or MetaCyc_FBGN0029153_MONOMER or MetaCyc_FBGN0029154_MONOMER or MetaCyc_FBGN0034127_MONOMER

5. (S)-malate:NAD+ oxidoreductase (decarboxylating) (MNXR3470_i), EC 1.1.1.38, 1.1.1.39, 1.1.1.40, 4.1.1.3
   NAD(+) + (S)-malate ⇌ NADH(2-) + CO(2) + pyruvate  (intracellular)
   Genes: WD0488

6. pyruvate:thiamin diphosphate acetaldehydetransferase (decarboxylating) (MNXR59103_i), EC 1.2.4.1, 2.2.1.6, 4.1.1.1
   H(+) + H(+) + pyruvate + Thiamine diphosphate ⇌ CO(2) + 2-Hydroxyethyl-ThPP  (intracellular)
   Genes: WD0416 or WD0473 or WD0325 or WD0751 or WD1177

7. R03270 (MNXR59470_i), EC 1.2.4.1
   H(+) + [Dihydrolipoyllysine-residue acetyltransferase] S-acetyldihydrolipoyllysine + Thiamine diphosphate ⇌ 2-Hydroxyethyl-ThPP + Enzyme N6-(lipoyl)lysine  (intracellular)
   Genes: WD0416 or WD0473 or WD0325 or WD0751 or WD1177

8. enzyme N6-(dihydrolipoyl)lysine:NAD+ oxidoreductase (MNXR60456_i), EC 1.8.1.4
   H(+) + NADH(2-) + Enzyme N6-(lipoyl)lysine ⇌ dihydrolipoylprotein + NAD(+)  (intracellular)
   Genes: WD0325 or WD0751 or WD0544 or WD1309 or WD0416 or WD0473 or WD1177

9. acetyl-CoA:enzyme N6-(dihydrolipoyl)lysine S-acetyltransferase (MNXR15075_i), EC 2.3.1.12
   dihydrolipoylprotein + acetyl-CoA(4-) ⇌ CoA + [Dihydrolipoyllysine-residue acetyltransferase] S-acetyldihydrolipoyllysine  (intracellular)
   Genes: WD1177 or WD0325 or WD0416 or WD0473 or WD0751

10. (S)-Lactate:NAD+ oxidoreductase (MNXR3215_i), EC 1.1.1.27
   H(+) + NADH(2-) + pyruvate ⇌ (S)-lactate + NAD(+)  (intracellular)
   Genes: MetaCyc_FBGN0001258_MONOMER or MetaCyc_FBGN0033856_MONOMER

11. (S)-lactaldehyde:NAD+ oxidoreductase (MNXR3204_i), EC 1.2.1.-, 1.2.1.21, 1.2.1.22
   H2O + (S)-lactaldehyde + NAD(+) ⇌ 2 H(+) + NADH(2-) + (S)-lactate  (intracellular)

12. acetaldehyde:NAD+ oxidoreductase (CoA-acetylating) (MNXR353_i), EC 1.2.1.10
   H(+) + NADH(2-) + acetyl-CoA(4-) ⇌ CoA + acetaldehyde + NAD(+)  (intracellular)

13. Acetaldehyde:NAD+ oxidoreductase (MNXR657_i), EC 1.17.1.4, 1.2.1.18, 1.2.1.19, 1.2.1.21, 1.2.1.22, 1.2.1.24, 1.2.1.28, 1.2.1.3, 1.2.1.31, 1.2.1.32, 1.2.1.36, 1.2.1.39, 1.2.1.41, 1.2.1.46, 1.2.1.47, 1.2.1.48, 1.2.1.5, 1.2.1.69, 1.2.1.8, 1.5.1.12
   H2O + acetaldehyde + NAD(+) ⇌ 2 H(+) + NADH(2-) + acetate  (intracellular)
   Genes: MetaCyc_FBGN0051075_MONOMER or MetaCyc_FBGN0036857_MONOMER or MetaCyc_FBGN0012036_MONOMER

14. ATP:acetate phosphotransferase (MNXR390_i), EC 2.7.2.1, 2.7.2.15
   acetyl phosphate(2-) + ADP ⇌ acetate + ATP  (intracellular)

15. Acetyl-CoA hydrolase (MNXR429_i), EC 3.1.2.1
   H2O + acetyl-CoA(4-) ⇌ H(+) + CoA + acetate  (intracellular)

16. (R)-Lactate:NAD+ oxidoreductase (MNXR3212_i), EC 1.1.1.28
   H(+) + NADH(2-) + pyruvate ⇌ (R)-lactate + NAD(+)  (intracellular)

17. (R)-S-Lactoylglutathione hydrolase (MNXR2772_i), EC 3.1.2.6
   H(+) + (R)-lactate + glutathione ⇌ (R)-S-lactoylglutathionate(1-) + H2O  (intracellular)
   Genes: MetaCyc_FBGN0037024_MONOMER

18. (R)-S-Lactoylglutathione methylglyoxal-lyase (isomerizing) (MNXR3231_i), EC 4.4.1.5
   methylglyoxal + glutathione ⇌ (R)-S-lactoylglutathionate(1-)  (intracellular)
   Genes: MetaCyc_FBGN0028432_MONOMER or MetaCyc_FBGN0033162_MONOMER

19. (R)-lactate hydro-lyase (MNXR2773_i), EC 4.2.1.130
   H2O + methylglyoxal ⇌ H(+) + (R)-lactate  (intracellular)

20. pyruvate:ferredoxin 2-oxidoreductase (CoA-acetylating) (MNXR56605_i), EC 1.2.7.-, 1.2.7.1
   H(+) + CO(2) + reduced ferredoxin + acetyl-CoA(4-) ⇌ CoA + oxidized ferredoxin + pyruvate  (intracellular)
   Genes: WD0325 or WD0416 or WD0473 or WD0751 or WD1177

21. ATP:pyruvate,phosphate phosphotransferase (MNXR4389_i), EC 2.7.9.1
   pyruvate + ATP + phosphate ⇌ H(+) + diphosphate(3-) + AMP + phosphoenolpyruvate  (intracellular)
   Genes: WD0690

22. ATP:pyruvate 2-O-phosphotransferase (MNXR4545_i), EC 2.7.1.40
   pyruvate + ATP ⇌ H(+) + ADP + phosphoenolpyruvate  (intracellular)
   Genes: WD1183 or MetaCyc_FBGN0003178_MONOMER or MetaCyc_FBGN0038182_MONOMER or MetaCyc_FBGN0038258_MONOMER or MetaCyc_FBGN0038952_MONOMER or MetaCyc_FBGN0036723_MONOMER or MetaCyc_FBGN0037115_MONOMER or MetaCyc_FBGN0031462_MONOMER

23. ATP:oxaloacetate carboxy-lyase (transphosphorylating;phosphoenolpyruvate-forming) (MNXR4383_i), EC 4.1.1.49
   CO(2) + ADP + phosphoenolpyruvate ⇌ ATP + oxaloacetate  (intracellular)

24. (S)-malate:NADP+ oxidoreductase (MNXR3468_i), EC 1.1.1.299, 1.1.1.82
   H(+) + oxaloacetate + NADPH ⇌ NADP(+) + (S)-malate  (intracellular)
   Genes: WD1121

25. acetyl-CoA:glyoxylate C-acetyltransferase (thioester-hydrolysing, carboxymethyl-forming) (MNXR3388_i), EC 2.3.3.9, 4.1.3.2
   H2O + acetyl-CoA(4-) + glyoxylate ⇌ H(+) + CoA + (S)-malate  (intracellular)

26. Pyruvate:carbon-dioxide ligase (ADP-forming) (MNXR4112_i), EC 6.4.1.1
   pyruvate + ATP + bicarbonate ⇌ H(+) + oxaloacetate + ADP + phosphate  (intracellular)
   Genes: MetaCyc_FBGN0027580_MONOMER

27. GTP:oxaloacetate carboxy-lyase (adding GTP;phosphoenolpyruvate-forming) (MNXR55831_i), EC 4.1.1.32
   H(+) + oxaloacetate + GTP ⇌ CO(2) + GDP(2-) + phosphoenolpyruvate  (intracellular)
   Genes: MetaCyc_FBGN0003067_MONOMER or MetaCyc_FBGN0034356_MONOMER

28. ATP:pyruvate,water phosphotransferase (MNXR4414_i), EC 2.7.9.2
   H2O + pyruvate + ATP ⇌ 2 H(+) + AMP + phosphoenolpyruvate + phosphate  (intracellular)

29. Acetyl-CoA:formate C-acetyltransferase (MNXR4175_i), EC 1.97.1.4, 2.3.1.54
   CoA + pyruvate ⇌ acetyl-CoA(4-) + formate  (intracellular)
   Genes: WD0325 or WD0416 or WD0473 or WD0751 or WD1177

30. acetyl-CoA:phosphate acetyltransferase (MNXR4502_i), EC 2.3.1.8
   CoA + acetyl phosphate(2-) ⇌ acetyl-CoA(4-) + phosphate  (intracellular)

31. acetyl-CoA:3-methyl-2-oxobutanoate C-acetyltransferase (thioester-hydrolysing, carboxymethyl-forming) (MNXR3135_i), EC 2.3.3.13, 4.1.3.12
   H2O + acetyl-CoA(4-) + 3-methyl-2-oxobutanoate ⇌ H(+) + CoA + (2S)-2-isopropylmalate(2-)  (intracellular)

32. acetyl-CoA:2-oxoglutarate C-acetyltransferase (thioester-hydrolysing, carboxymethyl forming) (MNXR2925_i), EC 2.3.3.14, 4.1.3.21
   H2O + 2-oxoglutarate + acetyl-CoA(4-) ⇌ H(+) + (2R)-homocitrate + CoA  (intracellular)